lane121s003995_shovill (franciscozorrilla/soil_auxo): Exchange and demand reactions
Organism: an organism or community that the file does not name
180 reactions.

Boundary reactions, cytosol, leaves the system: 2-Octaprenyl-6-hydroxyphenol; Molybdate; Siroheme.
Boundary reactions, extracellular space, both ways: 2,3-diaminopropionate; 2,5-diketo-D-gluconate; 3 AMP; 3 CMP; 3 Hydroxyphenylacetic acid C8H8O3; 3-Methylbutanoic acid; 3 UMP; 4-Hydroxybenzaldehyde; 4-Hydroxyphenylacetate; Trans 4 Hydroxy L proline; L-Cysteate; Acetate; Acetoacetate; Acetaldehyde; N-Acetyl-D-glucosamine; N-Acetyl-L-glutamate; O-Acetyl-L-serine; R Acetoin; Agmatine; D-Alanine; L-Alanine; N-Acetyl-D-glucosamine(anhydrous)N-Acetylmuramic acid; L-Arabinose; Arbutin 6-phosphate; Arbutin; L-Arginine; Arsenite; Arsenate; L-Aspartate; Biotin; Butyrate (n-C4:0); Butanesulfonate; Butanesulfonate; Benzoate; Calcium; Cellobiose; Cys Gly; Methanethiol; Choline; Citrate; Chloride; CO2; Carbon monoxide; Co2+; Copper; Cu+; Hydrogen cyanide; L-Cysteine; 2,3-dihydroxybenzoate; Decanoate (n-C10:0); Dextrin; Dihydroxyacetone; Diacetyl; Deoxyribose; 1-deoxy-D-xylulose; Enterochelin; Ethanesulfonate; Ethanesulfonate; Ethanol; Fe2+; Iron (Fe3+); Fe(III)dicitrate; Ferric 2,3-dihydroxybenzoylserine; Ferrypyoverdine P putida KT2440 specific; Fe-enterobactin; Folate; Formate; D-Fructose; L-fuculose; Sn-Glycero-3-phosphocholine; Beta D-Galactose; D-Galactose; D-Galactonate; L-Galactonate; D Galactarate; Galactomannan(n=4 repeat units mannose, alpha-1,4 man); Galactomannan(n=6 repeat units mannose, alpha-1,4 man); D-Galacturonate; D-Glucosamine; D-Glucose; Glucomannan (n=4 repeat units, glc beta-1,4 man); Glucomannan (n=6 repeat units, glc beta-1,4 man); D-Glucuronate; L-Glutamine; Gly asn L; Glycine betaine; Glycerol 2-phosphate; Glycerol 3-phosphate; Glycerol; Glycolate; Guanine; Hydrogen; H2O; Hydrogen sulfide; H+; Hexanesulfonate; L-Homoserine; Hexanoate (n-C6:0); Hypoxanthine; L-Isoleucine; Indole; Myo-Inositol; Isethionic acid; Isethionate; Potassium; Lactose; L-Leucine; L-Lysine; L-Lyxose; D-Malate; L-Malate; Maltose; Maltoheptaose; Maltohexaose; Maltotriose; Maltotetraose; D-Mannose; Mannobiose (beta-1,4); Mannotetraose; Melibiose; Methanol; D-Methionine; L-Methionine; Magnesium; Manganese; D-Mannitol; Molybdate; Methanesulfonate; Nicotinamide; Ammonium; Nitrate; O2; Oxaloacetate; Octadecenoate (n-C18:1); Octanoate (n-C8:0); Ornithine; Orotate; Oxalate; Phenylacetic acid; L-Phenylalanine; Protoheme; Phosphate; Propionate (n-C3:0); Propanoyl phosphate; 1-Propanol; L-Proline; L-Prolinylglycine; Pentanoate; Putrescine; Pyoverdine P putida specific.
Boundary reactions, extracellular space, both ways: Pyruvate; Raffinose; Ribitol; D-Ribose; L-Rhamnose; Salmochelin-S4; Salmochelin-S4-Fe-III; D-Sorbitol; Selenate; L-Serine; Sulfite; Sulfate; Spermidine; Sucrose; Sulfoacetate; Sulfoacetate; Taurine; Thiocyanate; Thiamin; L-Threonine; Trehalose; L-Tryptophan; Thiosulfate; L-Tyrosine; L-Valine; D-Xylose; Zinc.